Fatty acid biosynthesis in Bacteroidales bacterium UBA3764
Subsystem of 1950516.0 (lanl/friendlyNets), a genome-scale metabolic model of Bacteroidales bacterium UBA3764. It holds 17 reactions and 10 genes.
The model file names no subsystems; reactions are grouped by the subsystem or pathway that their identifiers have in BiGG, VMH, KEGG or MetaCyc, so a group may be only a fragment of its pathway.

1. (3R)-3-Hydroxybutanoyl-[acyl-carrier-protein] hydro-lyase, EC 2.3.1.85, 2.3.1.86, 4.2.1.58
   (R)-3-Hydroxyoctanoyl-[acyl-carrier protein] <-> (2E)-Octenoyl-[acp] + H2O  (cytosol)
   Genes: MDA3822730.1 or MDA3821339.1

2. (3R)-3-Hydroxybutanoyl-[acyl-carrier-protein] hydro-lyase, EC 4.2.1.58
   (R)-3-Hydroxybutanoyl-[acyl-carrier protein] <-> But-2-enoyl-[acyl-carrier protein] + H2O  (cytosol)
   Genes: MDA3822730.1 or MDA3821339.1

3. (3R)-3-Hydroxybutanoyl-[acyl-carrier-protein] hydro-lyase, EC 2.3.1.85, 2.3.1.86, 4.2.1.58
   D-3-Hydroxyhexanoyl-[acp] <-> (2E)-Hexenoyl-[acp] + H2O  (cytosol)
   Genes: MDA3822730.1 or MDA3821339.1

4. Palmitate:CoA ligase (AMP-forming), EC 6.2.1.3
   ATP + CoA + Palmitate -> Palmitoyl-CoA + PPi + AMP + H+  (cytosol)
   Genes: MDA3822228.1 or MDA3822925.1 or MDA3821412.1

5. (3R)-3-Hydroxybutanoyl-[acyl-carrier-protein] hydro-lyase, EC 2.3.1.85, 2.3.1.86, 4.2.1.58
   D-3-Hydroxydodecanoyl-[acp] <-> (2E)-Dodecenoyl-[acp] + H2O  (cytosol)
   Genes: MDA3822730.1 or MDA3821339.1

6. Acetyl-CoA:carbon-dioxide ligase (ADP-forming), EC 6.4.1.2
   ATP + Acetyl-CoA + H2CO3 -> ADP + Phosphate + H+ + Malonyl-CoA  (cytosol)
   Genes: MDA3823438.1 or MDA3823136.1 or MDA3823438.1 or MDA3823136.1

7. Malonyl-CoA:[acyl-carrier-protein] S-malonyltransferase, EC 2.3.1.39, 2.3.1.85, 2.3.1.86
   H+ + Malonyl-CoA + ACP -> CoA + Malonyl-acyl-carrierprotein-  (cytosol)

8. butyryl-[acyl-carrier protein]:malonyl-[acyl-carrier-protein] C-acyltransferase (decarboxylating), EC 2.3.1.179, 2.3.1.180, 2.3.1.41
   Butyryl-ACP + Malonyl-acyl-carrierprotein- -> 3-Oxohexanoyl-[acp] + CO2 + ACP  (cytosol)
   Genes: MDA3823424.1

9. hexanoyl-[acyl-carrier protein]:malonyl-[acyl-carrier-protein] C-acyltransferase (decarboxylating), EC 2.3.1.179, 2.3.1.180, 2.3.1.41
   Hexanoyl-ACP + H+ + Malonyl-acyl-carrierprotein- -> 3-oxooctanoyl-acp + CO2 + ACP  (cytosol)
   Genes: MDA3823424.1

10. FabH, EC 2.3.1.180
   Acetyl-CoA + Malonyl-acyl-carrierprotein- -> Acetoacetyl-ACP + CoA + CO2  (cytosol)
   Genes: MDA3821769.1 or MDA3822702.1

11. Decanoyl-[acyl-carrier protein]:malonyl-[acyl-carrier-protein] C-acyltransferase (decarboxylating), EC 2.3.1.179, 2.3.1.180, 2.3.1.41
   Decanoyl-ACP + Malonyl-acyl-carrierprotein- -> 3-oxododecanoyl-acp + CO2 + ACP  (cytosol)
   Genes: MDA3823424.1

12. dodecanoyl-[acyl-carrier-protein]:malonyl-[acyl-carrier-protein] C-acyltransferase (decarboxylating), EC 2.3.1.179, 2.3.1.180, 2.3.1.41
   Dodecanoyl-ACP + Malonyl-acyl-carrierprotein- -> 3-oxotetradecanoyl-acp + CO2 + ACP  (cytosol)
   Genes: MDA3823424.1

13. (3R)-3-Hydroxytetradecanoyl-[acyl-carrier-protein]:NADP+ oxidoreductase, EC 1.1.1.100, 2.3.1.85, 2.3.1.86
   NADPH + 3-oxotetradecanoyl-acp -> NADP + HMA  (cytosol)

14. Acyl-[acyl-carrier-protein]:malonyl-[acyl-carrier-protein] C-acyltransferase (decarboxylating), EC 2.3.1.179, 2.3.1.180, 2.3.1.41
   Acetyl-ACP + Malonyl-acyl-carrierprotein- -> CO2 + Acetoacetyl-ACP + ACP  (cytosol)
   Genes: MDA3823424.1

15. Tetradecanoyl-[acyl-carrier protein]:malonyl-[acyl-carrier-protein] C-acyltransferase (decarboxylating), EC 2.3.1.179, 2.3.1.180, 2.3.1.41
   Myristoyl-ACP + Malonyl-acyl-carrierprotein- -> 3-oxohexadecanoyl-acp + CO2 + ACP  (cytosol)
   Genes: MDA3823424.1

16. Octanoyl-[acyl-carrier protein]:malonyl-[acyl-carrier-protein] C-acyltransferase (decarboxylating), EC 2.3.1.179, 2.3.1.180, 2.3.1.41
   Octanoyl-ACP + Malonyl-acyl-carrierprotein- -> 3-oxodecanoyl-acp + CO2 + ACP  (cytosol)
   Genes: MDA3823424.1

17. (3R)-3-Hydroxypalmitoyl-[acyl-carrier-protein] hydro-lyase, EC 2.3.1.85, 2.3.1.86, 4.2.1.61
   R-3-hydroxypalmitoyl-acyl-carrierprotein- <-> (2E)-Hexadecenoyl-[acp] + H2O  (cytosol)
   Genes: MDA3822730.1 or MDA3821339.1

Genes: MDA3822730.1, MDA3821339.1, MDA3823424.1, MDA3821769.1, MDA3822702.1, MDA3822228.1, MDA3822925.1, MDA3821412.1, MDA3823438.1, MDA3823136.1